The Consensus Genome-Scale Metabolic Model of Yeast (hongzhonglu/digital_cell_course): Sulfur metabolism
Organism: Saccharomyces cerevisiae S288C
12 reactions and 11 genes.

1. thiosulfate:cyanide sulfurtranserase (r_4326), EC 2.8.1.1, 2.8.1.-
   hydrogen cyanide + thiosulfate <-> 2 H+ + sulphite + thiocyanate  (mitochondrion)
   Genes: TUM1 [YOR251C] or RDL1 [YOR285W] or RDL2 [YOR286W]
   KEGG R01931; MetaNetX MNXR138187
   Note: added after new annotation (PR #142) | MetaNetX ID curated (PR #220) | model.S(606,3687) curated (PR #222)

2. hypotaurine:NAD+ oxidoreductase (r_4354), EC 1.8.1.3
   H2O + NAD + hypotaurine -> H+ + NADH + taurine  (cytoplasm)
   KEGG R01681; MetaNetX MNXR107116
   Note: added after the Biolog update (PR #149); rhea:17385;cysteamine S-phosphate_P Source

3. FMNH2-dependent alkanesulfonate monooxygenase (r_4432), EC 1.14.14.5
   FMNH2 + oxygen + 2-hydroxyethane-1-sulfonate -> FMN + glycolaldehyde + 2 H+ + H2O + sulphite  (cytoplasm)
   MetaNetX MNXR99485
   Note: added after the Biolog update (PR #149); rhea:29715;2-hydroxyethane-1-sulfonate_S Source | model.S(601,3793) curated (PR #222)

4. sulfite reductase (NADPH2) (r_1027), EC 1.8.1.2
   4 H+ + 3 NADPH + sulphite -> 3 H2O + hydrogen sulfide + 3 NADP(+)  (cytoplasm)
   Genes: MET10 [YFR030W] and MET5 [YJR137C]
   KEGG R00858; MetaNetX MNXR104650
   Note: model.S(601,786) curated (PR #222)

5. Hydrogen sulfide oxidation (r_4481)
   hydrogen sulfide + 2 oxygen -> H+ + sulphate  (cytoplasm)
   Note: added after the Biolog update (PR #149); general sulfur metabolism_S Source

6. sulfate adenylyltransferase (ADP) (r_1026), EC 2.7.7.5, 2.7.7.53
   ADP + H+ + sulphate -> 5'-adenylyl sulfate + phosphate  (cytoplasm)
   Genes: APA1 [YCL050C]
   Evidence: PMID 2556364
   KEGG R00530; MetaNetX MNXR104444

7. adenylyl-sulfate kinase (r_0154), EC 2.7.1.25
   5'-adenylyl sulfate + ATP -> 3'-phospho-5'-adenylyl sulfate + ADP + H+  (cytoplasm)
   Genes: MET14 [YKL001C]
   Evidence: PMID 1654509
   KEGG R00509; MetaNetX MNXR95159

8. phosphoadenylyl-sulfate reductase (thioredoxin) (r_0883), EC 1.8.4.8
   3'-phospho-5'-adenylyl sulfate + TRX1 -> adenosine 3',5'-bismonophosphate + H+ + sulphite + TRX1 disulphide  (cytoplasm)
   Genes: (TRX2 [YGR209C] and MET16 [YPR167C]) or (TRX1 [YLR043C] and MET16 [YPR167C])
   Evidence: PMID 2203779
   MetaNetX MNXR137297
   Note: model.S(601,680) curated (PR #222)

9. 3',5'-bisphosphate nucleotidase (r_0032), EC 3.1.3.7
   adenosine 3',5'-bismonophosphate + H2O -> AMP + phosphate  (cytoplasm)
   Genes: MET22 [YOL064C]
   Evidence: PMID 7809627
   KEGG R00188; MetaNetX MNXR96321

10. 3-mercaptopyruvate sulfurtransferase (r_4703), EC 2.8.1.2
   TRX1 + 3-mercaptopyruvate <-> hydrogen sulfide + pyruvate + TRX1 disulphide  (cytoplasm)
   Genes: TUM1 [YOR251C]
   KEGG R03105
   Note: Sulfur volatiles curation (PR #296)

11. trithionate thiosulfohydrolase (r_4707), EC 3.12.1.1
   H2O + trithionate <-> sulphate + thiosulfate  (cytoplasm)
   KEGG R01930
   Note: Sulfur volatiles curation (PR #296)

12. L-cysteine:2-oxoglutarate aminotransferase (r_4702), EC 2.6.1.1
   2-oxoglutarate + L-cysteine <-> L-glutamate + 3-mercaptopyruvate  (cytoplasm)
   KEGG R00896
   Note: Sulfur volatiles curation (PR #296)